Lactobacillus rhamnosus strain WQ2 (Tjmoutinho/Lactobacillus): Phenylalanine metabolism
Organism: Lacticaseibacillus rhamnosus
3 reactions and 6 genes.
The model file names no subsystems; reactions are grouped by the subsystem or pathway that their identifiers have in BiGG, VMH, KEGG or MetaCyc, so a group may be only a fragment of its pathway.

1. 2-phenylacetamide amidohydrolase (rxn01843_c), EC 3.5.1.4
   H2O + H+ + 2-Phenylacetamide ⇌ NH3 + PACT  (cytosol)
   Genes: 47715_._249_._peg_._2568

2. acetaldehyde:NAD+ oxidoreductase (CoA-acetylating) (rxn00171_c), EC 1.2.1.10
   NAD + CoA + Acetaldehyde ⇌ NADH + Acetyl-CoA + H+  (cytosol)
   Genes: 47715_._249_._peg_._310

3. L-Phenylalanine:2-oxoglutarate aminotransferase (rxn00493_c), EC 2.6.1.1, 2.6.1.5, 2.6.1.57
   2-Oxoglutarate + L-Phenylalanine ⇌ L-Glutamate + Phenylpyruvate  (cytosol)
   Genes: (47715_._249_._peg_._1781 or 47715_._249_._peg_._375) or (47715_._249_._peg_._1016 or 47715_._249_._peg_._1027)